Mada85 (Talon-Jost/SynCom): adenine and adenosine salvage III
Organism: an organism or community that the file does not name
20 reactions and 3 genes.

1. Adenosine aminohydrolase (rxn01137_c0), EC 3.5.4.4
   H2O + H+ + Adenosine => NH3 + Inosine  (cytosol)
   Genes: gnl_DSMZ_unitig_0_quiver_consensus_2411784_2410678
   KEGG R01560; MetaNetX MNXR95432

2. inosine:phosphate alpha-D-ribosyltransferase (rxn01358_c0), EC 2.4.2.1
   Phosphate + Inosine <=> Ribose 1-phosphate + HYXN  (cytosol)
   Genes: gnl_DSMZ_unitig_0_quiver_consensus_2405958_2406749
   KEGG R01863; MetaNetX MNXR103347

3. IMP:diphosphate phospho-D-ribosyltransferase (rxn00836_c0), EC 2.4.2.8
   PRPP + HYXN => PPi + H+ + IMP  (cytosol)
   KEGG R01132; MetaNetX MNXR100752

4. Deoxyinosine:orthophosphate ribosyltransferase (rxn01985_c0), EC 2.4.2.2, 2.4.2.4
   Phosphate + Deoxyinosine <=> HYXN + deoxyribose-1-phosphate  (cytosol)
   Genes: gnl_DSMZ_unitig_0_quiver_consensus_2405958_2406749 or gnl_DSMZ_unitig_0_quiver_consensus_2413443_2412280
   KEGG R02748; MetaNetX MNXR103348

5. Deoxyguanosine:orthophosphate ribosyltransferase (rxn01446_c0), EC 2.4.2.2, 2.4.2.4
   Phosphate + Deoxyguanosine <=> Guanine + deoxyribose-1-phosphate  (cytosol)
   Genes: gnl_DSMZ_unitig_0_quiver_consensus_2405958_2406749 or gnl_DSMZ_unitig_0_quiver_consensus_2413443_2412280
   KEGG R01969; MetaNetX MNXR103346

6. GMP:diphosphate 5-phospho-alpha-D-ribosyltransferase (rxn00915_c0), EC 2.4.2.8
   PRPP + Guanine => PPi + H+ + GMP  (cytosol)
   KEGG R01229; MetaNetX MNXR100409

7. guanosine:phosphate alpha-D-ribosyltransferase (rxn01548_c0), EC 2.4.2.1
   Phosphate + Guanosine <=> Ribose 1-phosphate + Guanine  (cytosol)
   Genes: gnl_DSMZ_unitig_0_quiver_consensus_2405958_2406749
   KEGG R02147; MetaNetX MNXR103345

8. Adenosine:phosphate alpha-D-ribosyltransferase (rxn01138_c0), EC 2.4.2.1
   Phosphate + Adenosine <=> Adenine + Ribose 1-phosphate  (cytosol)
   Genes: gnl_DSMZ_unitig_0_quiver_consensus_2405958_2406749
   KEGG R01561; MetaNetX MNXR103343

9. AMP:diphosphate phospho-D-ribosyltransferase (rxn00139_c0), EC 2.4.2.8
   PRPP + Adenine => PPi + H+ + AMP  (cytosol)
   KEGG R00190; MetaNetX MNXR95482

10. Deoxyadenosine:orthophosphate ribosyltransferase (rxn01859_c0), EC 2.4.2.1
   Phosphate + Deoxyadenosine <=> Adenine + deoxyribose-1-phosphate  (cytosol)
   Genes: gnl_DSMZ_unitig_0_quiver_consensus_2405958_2406749
   KEGG R02557; MetaNetX MNXR103344

11. deoxyuridine:orthophosphate 2-deoxy-D-ribosyltransferase (rxn01799_c0), EC 2.4.2.2, 2.4.2.4
   Phosphate + Deoxyuridine <=> Uracil + deoxyribose-1-phosphate  (cytosol)
   Genes: gnl_DSMZ_unitig_0_quiver_consensus_2405958_2406749 or gnl_DSMZ_unitig_0_quiver_consensus_2413443_2412280
   KEGG R02484; MetaNetX MNXR97818

12. purine-nucleoside:phosphate ribosyltransferase (rxn01684_c0), EC 2.4.2.1
   Phosphate + Nebularine <=> Ribose 1-phosphate + Purine  (cytosol)
   Genes: gnl_DSMZ_unitig_0_quiver_consensus_2405958_2406749
   KEGG R08368; MetaNetX MNXR103350

13. N-Ribosylnicotinamide:orthophosphate ribosyltransferase (rxn01646_c0), EC 2.4.2.1
   Phosphate + N-Ribosylnicotinamide => H+ + Ribose 1-phosphate + Nicotinamide  (cytosol)
   Genes: gnl_DSMZ_unitig_0_quiver_consensus_2405958_2406749
   KEGG R02294; MetaNetX MNXR103048

14. Nicotinate D-ribonucleoside:orthophosphate ribosyltransferase (rxn01647_c0), EC 2.4.2.1
   Phosphate + Nicotinate D-ribonucleoside => H+ + Ribose 1-phosphate + Niacin  (cytosol)
   Genes: gnl_DSMZ_unitig_0_quiver_consensus_2405958_2406749
   KEGG R02295; MetaNetX MNXR102011

15. Xanthosine:orthophosphate ribosyltransferase (rxn01649_c0), EC 2.4.2.1
   Phosphate + Xanthosine => Ribose 1-phosphate + XAN  (cytosol)
   Genes: gnl_DSMZ_unitig_0_quiver_consensus_2405958_2406749
   KEGG R02297; MetaNetX MNXR103349

16. XMP:pyrophosphate phosphoribosyltransferase (rxn01544_c0), EC 2.4.2.8
   PRPP + XAN => PPi + H+ + XMP  (cytosol)
   KEGG R02142; MetaNetX MNXR105243

17. Deoxyadenosine aminohydrolase (rxn01858_c0), EC 3.5.4.4
   H2O + H+ + Deoxyadenosine => NH3 + Deoxyinosine  (cytosol)
   Genes: gnl_DSMZ_unitig_0_quiver_consensus_2411784_2410678
   KEGG R02556; MetaNetX MNXR97076

18. 6-thioinosine 5'-monophosphate:diphosphate phospho-D-ribosyltransferase (rxn11765_c0), EC 2.4.2.8
   PRPP + Mercaptopurine <=> PPi + 6-Thioinosine 5'-monophosphate  (cytosol)
   KEGG R08237; MetaNetX MNXR95099

19. 6-methylthiopurine 5'-monophosphate ribonucleotide:diphosphate phospho-D-ribosyltransferase (rxn11766_c0), EC 2.4.2.8
   PRPP + 6-Methylmercaptopurine => PPi + 6-Methylthioinosine-5'-monophosphate  (cytosol)
   KEGG R08238; MetaNetX MNXR111796

20. 6-thioguanosine monophosphate:diphosphate phospho-D-ribosyltransferase (rxn11773_c0), EC 2.4.2.8
   PRPP + Thioguanine <=> PPi + 6-Thioguanosine monophosphate  (cytosol)
   KEGG R08245; MetaNetX MNXR104799

Genes: gnl_DSMZ_unitig_0_quiver_consensus_2411784_2410678, gnl_DSMZ_unitig_0_quiver_consensus_2405958_2406749, gnl_DSMZ_unitig_0_quiver_consensus_2413443_2412280